AGORA2 Helicobacter pylori Hp A 8: Glycolysis/gluconeogenesis
Organism: Helicobacter pylori Hp A 8
20 reactions and 19 genes.
Reactions are grouped by the subsystem they have in other AGORA2 strains.

1. alcohol dehydrogenase (ethanol), EC 1.1.1.1, 1.1.1.71
   Ethanol + NAD+ <-> Acetaldehyde + H+ + NADH  (cytoplasm)
   Genes: DV54_RS02405 or DV54_RS09610 or DV54_RS09610 or DV54_RS02405
   Rhea 25293; KEGG R00754; MetaNetX MNXR95725

2. Enolase, EC 4.2.1.11
   D-Glycerate 2-phosphate <-> H2O + Phosphoenolpyruvate  (cytoplasm)
   Genes: 992053.3.1238_3.peg
   Rhea 10167; KEGG R00658; MetaNetX MNXR97932

3. Fructose-Bisphosphate Aldolase, EC 4.1.2.13
   D-Fructose 1,6-bisphosphate <-> Dihydroxyacetone phosphate + Glyceraldehyde 3-phosphate  (cytoplasm)
   Genes: 992053.3.1218_5.peg
   Rhea 14732; KEGG R01068; MetaNetX MNXR99459

4. Triose-Phosphate Isomerase, EC 5.3.1.1
   Dihydroxyacetone phosphate <-> Glyceraldehyde 3-phosphate  (cytoplasm)
   Genes: 992053.3.1198_45.peg
   KEGG R01015; MetaNetX MNXR104918

5. Glyceraldehyde-3-Phosphate Dehydrogenase, EC 1.2.1.12, 1.2.1.59
   Glyceraldehyde 3-phosphate + NAD+ + phosphate <-> 3-Phospho-D-glyceroyl phosphate + H+ + NADH  (cytoplasm)
   Genes: 992053.3.125_11.peg or 992053.3.816_11.peg
   Rhea 10303; KEGG R01061; MetaNetX MNXR100040

6. Diphosphoglyceromutase, EC 5.4.2.4
   3-Phospho-D-glyceroyl phosphate <-> 2,3-bisphosphonato-D-glycerate(5-) + H+  (cytoplasm)
   Genes: DV54_RS07655
   MetaNetX MNXR97765

7. Phosphoglycerate Kinase, EC 2.7.2.3
   3-Phospho-D-glycerate + ATP <-> 3-Phospho-D-glyceroyl phosphate + ADP  (cytoplasm)
   Genes: 992053.3.126_30.peg
   Rhea 14804; KEGG R01512; MetaNetX MNXR102538

8. Fructose-Bisphosphatase, EC 3.1.3.11
   D-Fructose 1,6-bisphosphate + H2O -> D-Fructose 6-phosphate + phosphate  (cytoplasm)
   Genes: 992053.3.1538_8.peg
   MetaNetX MNXR99465

9. beta-D-Glucose 6-phosphate ketol-isomerase, EC 5.3.1.9
   beta-D-glucose 6-phosphate <-> D-Fructose 6-phosphate  (cytoplasm)
   Genes: DV54_RS07080 or WP_000957663.1
   MetaNetX MNXR82946

10. Glucose-6-Phosphate Isomerase, EC 5.3.1.9
   D-Glucose 6-phosphate <-> D-Fructose 6-phosphate  (cytoplasm)
   Genes: 992053.3.978_27.peg
   MetaNetX MNXR102535

11. Hexokinase (D-Glucose:ATP), EC 2.7.1.1, 2.7.1.2
   ATP + D-glucose -> ADP + D-Glucose 6-phosphate + H+  (cytoplasm)
   Genes: WP_001126896.1 or DV54_RS02410
   Rhea 17828; KEGG R00299; MetaNetX MNXR100612

12. alpha-D-Glucose 6-phosphate ketol-isomerase, EC 5.3.1.9
   D-Glucose 6-phosphate <-> beta-D-glucose 6-phosphate  (cytoplasm)
   Genes: WP_000957663.1 or DV54_RS07080
   MetaNetX MNXR69084

13. Phosphoglucomutase, EC 5.4.2.2, 5.4.2.5, 5.4.2.8
   D-Glucose 1-phosphate <-> D-Glucose 6-phosphate  (cytoplasm)
   Genes: DV54_RS07655
   KEGG R08639; MetaNetX MNXR102548

14. ATPD-glucose 6-phosphotransferase, EC 2.7.1.1
   ATP + beta D-glucose -> ADP + beta-D-glucose 6-phosphate + H+  (cytoplasm)
   Genes: DV54_RS02410 or WP_001126896.1
   MetaNetX MNXR5673

15. Phosphofructokinase, EC 2.7.1.11
   ATP + D-Tagatose 6-phosphate -> ADP + H+ + D-Tagatose 1,6-biphosphate  (cytoplasm)
   Genes: WP_000150079.1
   MetaNetX MNXR4173

16. Phosphoglycerate Mutase, EC 5.4.2.1, 5.4.2.11, 5.4.2.12
   D-Glycerate 2-phosphate <-> 3-Phospho-D-glycerate  (cytoplasm)
   Genes: 992053.3.871_34.peg
   Rhea 15904; KEGG R01518; MetaNetX MNXR102547

17. phosphoenolpyruvate synthase, EC 2.7.9.2
   ATP + H2O + Pyruvate -> AMP + 2 H+ + Phosphoenolpyruvate + phosphate  (cytoplasm)
   Genes: DV54_RS08485 or WP_001269084.1
   MetaNetX MNXR4414

18. pyruvate dehydrogenase (lipoamide), EC 1.2.4.1
   H+ + lipoamide + Pyruvate -> S-Acetyldihydrolipoamide + CO2  (cytoplasm)

19. pyruvate dehydrogenase (dihydrolipoamide) reversible, EC 2.3.1.12
   S-Acetyldihydrolipoamide + CoA <-> Acetyl-CoA + dihydrolipoamide  (cytoplasm)
   MetaNetX MNXR55828

20. pyruvate dehydrogenase (dihydrolipoamide dehydrogenase), EC 1.8.1.4
   dihydrolipoamide + NAD+ -> H+ + lipoamide + NADH  (cytoplasm)
   MetaNetX MNXR55548